One subsystem of gapfilled_cpd00067_c0 (C-CoMP-STC/GEM-mit1002), a genome-scale metabolic model of an organism or community that the file does not name: 12 reactions and 10 genes.
The model file names no subsystems; reactions are grouped by the subsystem or pathway that their identifiers have in BiGG, VMH, KEGG or MetaCyc, so a group may be only a fragment of its pathway.

1. N-Succinyl-LL-2,6-diaminoheptanedioate amidohydrolase, EC 3.5.1.18
   H2O + N-Succinyl-L-2,6-diaminopimelate ⇌ Succinate + LL-2,6-Diaminopimelate  (cytosol)
   Genes: 1482 or 2663

2. LL-2,6-Diaminoheptanedioate 2-epimerase, EC 5.1.1.7
   LL-2,6-Diaminopimelate ⇌ meso-2,6-Diaminopimelate  (cytosol)
   Genes: 153

3. UDP-N-acetylmuramoyl-L-alanyl-D-glutamate:(L)-meso-2,6-diaminoheptanedioate gamma-ligase (ADP-forming), EC 6.3.2.13
   ATP + meso-2,6-Diaminopimelate + UDP-N-acetylmuramoyl-L-alanyl-D-glutamate → ADP + Phosphate + H+ + UDP-N-acetylmuramoyl-L-alanyl-D-gamma-glutamyl-meso-2-6-diaminopimelate  (cytosol)
   Genes: 2927

4. UDP-N-acetylmuramoyl-L-alanyl-D-glutamyl-meso-2,6-diaminoheptanedioate:D-alanyl-D-alanine ligase(ADP-forming), EC 6.3.2.10, 6.3.2.15
   ATP + Ala-Ala + UDP-N-acetylmuramoyl-L-alanyl-D-gamma-glutamyl-meso-2-6-diaminopimelate → ADP + Phosphate + H+ + UDP-N-acetylmuramoyl-L-alanyl-D-glutamyl-6-carboxy-L-lysyl-D-alanyl- D-alanine  (cytosol)
   Genes: 2926

5. meso-2,6-diaminoheptanedioate carboxy-lyase (L-lysine-forming), EC 4.1.1.20
   H+ + meso-2,6-Diaminopimelate → CO2 + L-Lysine  (cytosol)
   Genes: 154

6. L-aspartate-4-semialdehyde hydro-lyase [adding pyruvate and cyclizing; (2S,4S)-4-hydroxy-2,3,4,5-tetrahydrodipicolinate-forming], EC 4.3.3.7
   Pyruvate + L-Aspartate4-semialdehyde ⇌ H2O + H+ + (2S,4S)-4-Hydroxy-2,3,4,5-tetrahydrodipicolinate  (cytosol)
   Genes: 165 or 2122

7. 2,3,4,5-tetrahydrodipicolinate:NADP+ 4-oxidoreductase
   H2O + NADP + tetrahydrodipicolinate ⇌ NADPH + H+ + (2S,4S)-4-Hydroxy-2,3,4,5-tetrahydrodipicolinate  (cytosol)
   Genes: 1412

8. 2,3,4,5-tetrahydrodipicolinate:NAD+ 4-oxidoreductase, EC 1.17.1.8
   H2O + NAD + tetrahydrodipicolinate ⇌ NADH + H+ + (2S,4S)-4-Hydroxy-2,3,4,5-tetrahydrodipicolinate  (cytosol)
   Genes: 1412

9. rxn03012, EC 3.5.99.-
   L-2-Amino-6-oxopimelate → H2O + H+ + tetrahydrodipicolinate  (cytosol)

10. Succinyl-CoA:2,3,4,5-tetrahydropyridine-2,6-dicarboxylate N-succinyltransferase, EC 2.3.1.117
   H2O + Succinyl-CoA + tetrahydrodipicolinate → CoA + N-Succinyl-L-2-amino-6-oxopimelate  (cytosol)
   Genes: 975

11. 2,3,4,5-Tetrahydrodipicolinate:NADP+ oxidoreductase, EC 1.3.1.26
   NADP + tetrahydrodipicolinate ⇌ NADPH + H+ + Dihydrodipicolinate  (cytosol)
   Genes: 1412

12. L-2-Aminoadipate:2-oxoglutarate aminotransferase, EC 2.6.1.39
   2-Oxoglutarate + L-2-Aminoadipate ⇌ L-Glutamate + 2-Oxoadipate  (cytosol)

Subsystem: Lysine biosynthesis